Lactobacillus salivarius strain KLA003 (Tjmoutinho/Lactobacillus): alpha-Linolenic acid metabolism
Organism: Ligilactobacillus salivarius
3 reactions and 1 gene.
The model file names no subsystems; reactions are grouped by the subsystem or pathway that their identifiers have in BiGG, VMH, KEGG or MetaCyc, so a group may be only a fragment of its pathway.

1. rxn07680, EC 1.1.1.211, 1.1.1.35
   NAD + 3-Hydroxy-OPC8-CoA <-> NADH + H+ + 3-Oxo-OPC8-CoA  (cytosol)
   Genes: 1624__SBML_DOTSSBML_DOT__peg_._1980

2. rxn07688, EC 1.1.1.211, 1.1.1.35
   NAD + 3-Hydroxy-OPC4-CoA <-> NADH + H+ + 3-Oxo-OPC4-CoA  (cytosol)
   Genes: 1624__SBML_DOTSSBML_DOT__peg_._1980

3. rxn07684, EC 1.1.1.211, 1.1.1.35
   NAD + 3-Hydroxy-OPC6-CoA <-> NADH + H+ + 3-Oxo-OPC6-CoA  (cytosol)
   Genes: 1624__SBML_DOTSSBML_DOT__peg_._1980